ModelinRefCondition_btn (SystemsBioinformatics/cbmpy): Purine and Pyrimidine Biosynthesis
Organism: an organism or community that the file does not name
17 reactions.
The model file names no subsystems; reactions are grouped by the subsystem or pathway that their identifiers have in BiGG, VMH, KEGG or MetaCyc, so a group may be only a fragment of its pathway.

1. CTP synthase (glutamine), EC 6.3.4.2
   ATP + H2O + L-Glutamine + UTP → ADP + 2 H+ + Phosphate + L-Glutamate + CTP  (cytosol)

2. aspartate carbamoyltransferase, EC 2.1.3.2
   L-Aspartate + Carbamoyl phosphate → H+ + Phosphate + N-Carbamoyl-L-aspartate  (cytosol)

3. dihydroorotase, EC 3.5.2.3
   H2O + (S)-Dihydroorotate ⇌ H+ + N-Carbamoyl-L-aspartate  (cytosol)

4. adenylosuccinate lyase, EC 4.3.2.2
   (S)-2-[5-Amino-1-(5-phospho-D-ribosyl)imidazole-4-carboxamido]succinate ⇌ 5-Amino-1-(5-Phospho-D-ribosyl)imidazole-4-carboxamide + Fumarate  (cytosol)

5. phosphoribosylaminoimidazolecarboxamide formyltransferase, EC 2.1.2.3
   5-Amino-1-(5-Phospho-D-ribosyl)imidazole-4-carboxamide + 10-Formyltetrahydrofolate ⇌ 5-Formamido-1-(5-phospho-D-ribosyl)imidazole-4-carboxamide + 5,6,7,8-Tetrahydrofolate  (cytosol)

6. IMP cyclohydrolase, EC 2.1.2.3, 3.5.4.10
   H2O + IMP ⇌ 5-Formamido-1-(5-phospho-D-ribosyl)imidazole-4-carboxamide  (cytosol)

7. phosphoribosylglycinamide formyltransferase, EC 2.1.2.2
   10-Formyltetrahydrofolate + N1-(5-Phospho-D-ribosyl)glycinamide ⇌ H+ + 5,6,7,8-Tetrahydrofolate + N2-Formyl-N1-(5-phospho-D-ribosyl)glycinamide  (cytosol)

8. phosphoribosylformylglycinamidine synthase, EC 6.3.5.3
   ATP + H2O + L-Glutamine + N2-Formyl-N1-(5-phospho-D-ribosyl)glycinamide → ADP + H+ + Phosphate + L-Glutamate + 2-(Formamido)-N1-(5-phospho-D-ribosyl)acetamidine  (cytosol)

9. phosphoribosylaminoimidazole synthase, EC 6.3.3.1
   ATP + 2-(Formamido)-N1-(5-phospho-D-ribosyl)acetamidine → ADP + 2 H+ + Phosphate + 5-amino-1-(5-phospho-D-ribosyl)imidazole  (cytosol)

10. adenylsuccinate lyase, EC 4.3.2.2
   N6-(1,2-Dicarboxyethyl)-AMP ⇌ AMP + Fumarate  (cytosol)

11. IMP dehydrogenase, EC 1.1.1.205
   NAD+ + H2O + IMP → H+ + NADH + Xanthosine 5'-phosphate  (cytosol)

12. GMP synthase, EC 6.3.5.2
   ATP + Ammonium + Xanthosine 5'-phosphate → 2 H+ + Diphosphate + AMP + GMP  (cytosol)

13. GMP synthase, EC 6.3.5.2
   ATP + H2O + L-Glutamine + Xanthosine 5'-phosphate → 2 H+ + Diphosphate + L-Glutamate + AMP + GMP  (cytosol)

14. adenylosuccinate synthase, EC 6.3.4.4
   GTP + L-Aspartate + IMP → 2 H+ + Phosphate + N6-(1,2-Dicarboxyethyl)-AMP + GDP  (cytosol)

15. orotidine-5'-phosphate decarboxylase, EC 4.1.1.23
   H+ + Orotidine 5'-phosphate → CO2 + UMP  (cytosol)

16. orotate phosphoribosyltransferase, EC 2.4.2.10
   Diphosphate + Orotidine 5'-phosphate ⇌ 5-Phospho-alpha-D-ribose 1-diphosphate + Orotate  (cytosol)

17. glutamine phosphoribosyldiphosphate amidotransferase, EC 2.4.2.14
   H2O + L-Glutamine + 5-Phospho-alpha-D-ribose 1-diphosphate → Diphosphate + L-Glutamate + 5-Phospho-beta-D-ribosylamine  (cytosol)